AGORA2 Salmonella enterica subsp enterica serovar Heidelberg str CFSAN00322: Pyruvate metabolism
Organism: Salmonella enterica subsp enterica serovar Heidelberg str CFSAN00322
24 reactions and 30 genes.

1. aldehyde dehydrogenase (aminoacetaldehyde, nad[c]), EC 1.2.1.3
   Aminoacetaldehyde + H2O + NAD+ ⇌ Glycine + 2 H+ + NADH  (cytosol)
   Genes: CFSAN00322_RS45945

2. 2-Oxogluterate synthase, EC 1.2.4.2, 1.8.1.4, 2.3.1.61
   CO2 + NADH + Succinyl-CoA → 2-Oxoglutarate + CoA + NAD+  (cytosol)
   Genes: CFSAN00322_RS41720 or CFSAN00322_RS41725

3. alcohol dehydrogenase (glycerol), EC 1.1.1.1
   D-Glyceraldehyde + H+ + NADH ⇌ Glycerol + NAD+  (cytosol)
   Genes: CFSAN00322_RS42000 or CFSAN00322_RS46585 or CFSAN00322_RS43140

4. Lactaldehyde Dehydrogenase, EC 1.2.1.22
   H2O + (S)-lactaldehyde + NAD+ → 2 H+ + L-lactate + NADH  (cytosol)
   Genes: CFSAN00322_RS37550 or CFSAN00322_RS36730

5. L-Lactate dehydrogenase, irreversible
   2 Ferricytochrome c + L-lactate → 2 Ferrocytochrome C + 2 H+ + Pyruvate  (cytosol)
   Genes: CFSAN00322_RS29950

6. D-Lactate Dehydrogenase, EC 1.1.1.28
   D-lactate + NAD+ ⇌ H+ + NADH + Pyruvate  (cytosol)
   Genes: CFSAN00322_RS42640 or CFSAN00322_RS31605

7. pyruvate formate lyase, EC 2.3.1.54
   CoA + Pyruvate → Acetyl-CoA + Formate  (cytosol)
   Genes: (CFSAN00322_RS40930 or CFSAN00322_RS33150) or (CFSAN00322_RS40920 or CFSAN00322_RS27690)

8. acetaldehyde dehydrogenase (acetylating), EC 1.2.1.10
   Acetaldehyde + CoA + NAD+ ⇌ Acetyl-CoA + H+ + NADH  (cytosol)
   Genes: CFSAN00322_RS43140 or CFSAN00322_RS34645

9. Acetyl-CoA:carbon-dioxide ligase (ADP-forming), EC 6.4.1.2
   Acetyl-CoA + Carboxybiotin-carboxyl-carrier protein → Holocarboxylase (biotin covalent bound to Lys residue of apoC) + Malonyl-CoA  (cytosol)
   Genes: CFSAN00322_RS25060 and CFSAN00322_RS38335

10. Pyruvate-flavodoxin oxidoreductase (EC 1.2.7.-), EC 1.2.7.1
   Acetyl-CoA + CO2 + Reduced ferredoxin ⇌ CoA + Oxidized ferredoxin + H+ + Pyruvate  (cytosol)
   Genes: CFSAN00322_RS42655

11. pyruvate oxidase, EC 1.2.2.2
   H2O + Pyruvate + Ubiquinone-8 → Acetate + CO2 + Ubiquinol-8  (cytosol)
   Genes: CFSAN00322_RS27425

12. acetate kinase, EC 2.7.2.1
   Acetate + ATP ⇌ Acetyl phosphate + ADP  (cytosol)
   Genes: CFSAN00322_RS33155 or CFSAN00322_RS24910

13. acylphosphatase (2), EC 3.6.1.7
   Acetyl phosphate + H2O → Acetate + H+ + phosphate  (cytosol)
   Genes: CFSAN00322_RS28585

14. phosphotransacetylase, EC 2.3.1.8
   Acetyl-CoA + phosphate ⇌ Acetyl phosphate + CoA  (cytosol)
   Genes: CFSAN00322_RS24915

15. pyruvate decarboxylase, EC 4.1.1.1
   H+ + Pyruvate → Acetaldehyde + CO2  (cytosol)
   Genes: CFSAN00322_RS34355

16. L-Lactate dehydrogenase (ubiquinone), EC 1.1.2.3
   L-lactate + Ubiquinone-8 → Pyruvate + Ubiquinol-8  (cytosol)
   Genes: CFSAN00322_RS29950

17. L-Lactate dehydrogenase (menaquinone), EC 1.1.2.3
   L-lactate + Menaquinone 8 → Menaquinol 8 + Pyruvate  (cytosol)
   Genes: CFSAN00322_RS29950

18. Malic Enzyme (NADP), EC 1.1.1.40
   L-malate + NADP+ → CO2 + NADPH + Pyruvate  (cytosol)
   Genes: CFSAN00322_RS34685

19. Methylglyoxal Synthase, EC 4.2.3.3
   Dihydroxyacetone phosphate → methylglyoxal + phosphate  (cytosol)
   Genes: CFSAN00322_RS28550

20. Lactoylglutathione Lyase, EC 4.4.1.5
   Reduced glutathione + methylglyoxal → (R)-S-lactoylglutathionate(1-)  (cytosol)
   Genes: CFSAN00322_RS33980

21. Hydroxyacylglutathione Hydrolase, EC 3.1.2.6
   H2O + (R)-S-lactoylglutathionate(1-) → Reduced glutathione + H+ + D-lactate  (cytosol)
   Genes: CFSAN00322_RS44920

22. D-Lactate dehydrogenase irreversible, EC 1.1.2.4, 1.1.2.5
   2 Ferricytochrome c + D-lactate → 2 Ferrocytochrome C + 2 H+ + Pyruvate  (cytosol)
   Genes: CFSAN00322_RS42640 or CFSAN00322_RS31605

23. D-lactate dehydrogenase, EC 1.1.2.4
   D-lactate + Ubiquinone-8 → Pyruvate + Ubiquinol-8  (cytosol)
   Genes: CFSAN00322_RS31605 or CFSAN00322_RS42640

24. phosphoenolpyruvate carboxylase, reversible, EC 4.1.1.31
   H+ + Oxaloacetate + phosphate ⇌ CO2 + H2O + Phosphoenolpyruvate  (cytosol)
   Genes: CFSAN00322_RS36385